gluconeogenesis III in an organism or community that the file does not name
Subsystem of filtered-Reactions.tbl (DriesClose/Validation-PaRMMoSaHN), a genome-scale metabolic model of an organism or community that the file does not name. It holds 19 reactions and 11 genes.

1. Pyruvate:carbon-dioxide ligase (ADP-forming), EC 6.4.1.1
   Pyruvate + ATP + H2CO3 => Phosphate + H+ + ADP + Oxaloacetate  (cytosol)
   Genes: MAHDIM_03765

2. 2-phospho-D-glycerate hydro-lyase (phosphoenolpyruvate-forming), EC 4.2.1.11
   2-Phospho-D-glycerate <=> H2O + Phosphoenolpyruvate  (cytosol)
   Genes: MAHDIM_02005 or MAHDIM_03710

3. D-Fructose-1,6-bisphosphate 1-phosphohydrolase, EC 3.1.3.11
   H2O + D-fructose-1,6-bisphosphate => Phosphate + D-fructose-6-phosphate  (cytosol)
   Genes: MAHDIM_01905

4. D-glucose-6-phosphate aldose-ketose-isomerase, EC 5.3.1.9
   D-glucose-6-phosphate <=> D-fructose-6-phosphate  (cytosol)
   Genes: MAHDIM_12300

5. beta-D-Glucose 6-phosphate ketol-isomerase, EC 5.3.1.9
   beta-D-Glucose 6-phosphate <=> D-fructose-6-phosphate  (cytosol)
   Genes: MAHDIM_12300

6. D-fructose-1,6-bisphosphate D-glyceraldehyde-3-phosphate-lyase (glycerone-phosphate-forming), EC 4.1.2.13, 4.1.2.7
   D-fructose-1,6-bisphosphate <=> Glycerone-phosphate + Glyceraldehyde3-phosphate  (cytosol)
   Genes: MAHDIM_11065

7. D-glyceraldehyde-3-phosphate aldose-ketose-isomerase, EC 5.3.1.1
   Glyceraldehyde3-phosphate <=> Glycerone-phosphate  (cytosol)
   Genes: MAHDIM_06465

8. Sedoheptulose 1,7-bisphosphate D-glyceraldehyde-3-phosphate-lyase, EC 4.1.2.13, 4.1.2.7
   Sedoheptulose 1,7-bisphosphate <=> Glycerone-phosphate + D-Erythrose4-phosphate  (cytosol)
   Genes: MAHDIM_11065

9. D-Fructose 1-phosphate D-glyceraldehyde-3-phosphate-lyase, EC 4.1.2.13, 4.1.2.7
   D-fructose-1-phosphate <=> Glycerone-phosphate + D-Glyceraldehyde  (cytosol)
   Genes: MAHDIM_11065

10. beta-D-fructose-1,6-bisphosphate D-glyceraldehyde-3-phosphate-lyase (glycerone-phosphate-forming), EC 4.1.2.13, 4.1.2.7
   1,6-di-O-phosphonato-beta-D-fructofuranose <=> Glycerone-phosphate + Glyceraldehyde3-phosphate  (cytosol)
   Genes: MAHDIM_11065

11. D-Glyceraldehyde-3-phosphate:NAD+ oxidoreductase(phosphorylating), EC 1.2.1.12
   Phosphate + NAD + Glyceraldehyde3-phosphate <=> H+ + NADH + 1,3-Bisphospho-D-glycerate  (cytosol)
   Genes: MAHDIM_03160 or MAHDIM_12715

12. ATP:3-phospho-D-glycerate 1-phosphotransferase, EC 2.7.2.3
   ATP + 3-Phosphoglycerate <=> ADP + 1,3-Bisphospho-D-glycerate  (cytosol)
   Genes: MAHDIM_01840

13. 2,3-bisphospho-D-glycerate 2-phosphohydrolase, EC 5.4.2.11, 3.1.3.13
   H2O + DPG => Phosphate + 2 H+ + 3-Phosphoglycerate  (cytosol)
   Genes: MAHDIM_02330

14. 2-Phospho-D-glycerate 2,3-phosphomutase, EC 5.4.2.11, 3.1.3.13
   2-Phospho-D-glycerate <=> 3-Phosphoglycerate  (cytosol)
   Genes: MAHDIM_02330

15. alpha-D-Glucose 6-phosphate ketol-isomerase, EC 5.3.1.9
   D-glucose-6-phosphate <=> beta-D-Glucose 6-phosphate  (cytosol)
   Genes: MAHDIM_12300

16. 3-Phospho-D-erythronate hydro-lyase, EC 4.2.1.11
   3-Phospho-D-erythronate <=> H2O + Phosphoenol-4-deoxy-3-tetrulosonate  (cytosol)
   Genes: MAHDIM_02005 or MAHDIM_03710

17. alpha-D-Glucose 6-phosphate ketol-isomerase, EC 5.3.1.9
   6-O-phosphonato-alpha-D-glucopyranose <=> 6-O-phosphonato-beta-D-fructofuranose  (cytosol)
   Genes: MAHDIM_12300

18. beta-D-Fructose 1,6-bisphosphate 1-phosphohydrolase, EC 3.1.3.11
   H2O + 1,6-di-O-phosphonato-beta-D-fructofuranose => Phosphate + 6-O-phosphonato-beta-D-fructofuranose  (cytosol)
   Genes: MAHDIM_01905

19. Fructose-bisphosphatase, EC 3.1.3.11
   H2O + 1,6-di-O-phosphonato-beta-D-fructofuranose => Phosphate + D-fructose-6-phosphate  (cytosol)
   Genes: MAHDIM_01905

Genes: MAHDIM_03765, MAHDIM_02005, MAHDIM_03710, MAHDIM_01905, MAHDIM_12300, MAHDIM_06465, MAHDIM_03160, MAHDIM_12715, MAHDIM_11065, MAHDIM_01840, MAHDIM_02330